A KEGG organism pathway
Organism: Corynebacterium pseudotuberculosis FRC41 (Prokaryotes > Bacteria > Actinomycetota > Corynebacterium)
Derived from the reference map by orthology, which does not show that the pathway is active here.

[Reaction sequence 1]
1. Pimeloyl-[acyl-carrier protein] => 8-Amino-7-oxononanoate. Pimeloyl-[acyl-carrier protein] + L-Alanine <=> 8-Amino-7-oxononanoate + Acyl-carrier protein + CO2 (R10124, EC 2.3.1.47). Catalysed by 8-amino-7-oxononanoate synthase: CPFRC_05950.
2. New starting compound: Pimeloyl-CoA => 8-Amino-7-oxononanoate. Pimeloyl-CoA + L-Alanine <=> 8-Amino-7-oxononanoate + CoA + CO2 (R03210, EC 2.3.1.47). Catalysed by 8-amino-7-oxononanoate synthase: CPFRC_05950.
3. 8-Amino-7-oxononanoate => 7,8-Diaminononanoate. S-Adenosyl-L-methionine + 8-Amino-7-oxononanoate <=> S-Adenosyl-4-methylthio-2-oxobutanoate + 7,8-Diaminononanoate (R03231, EC 2.6.1.62). Catalysed by adenosylmethionine---8-amino-7-oxononanoate aminotransferase: CPFRC_04910.
4. 7,8-Diaminononanoate => Dethiobiotin. ATP + 7,8-Diaminononanoate + CO2 <=> ADP + Orthophosphate + Dethiobiotin (R03182, EC 6.3.3.3). Catalysed by dethiobiotin synthetase: CPFRC_04900, bioD (CPFRC_04915).
5. Dethiobiotin => Biotin. Dethiobiotin + Sulfur donor + 2 S-Adenosyl-L-methionine + 2 e- + 2 H+ <=> Biotin + 2 L-Methionine + 2 5'-Deoxyadenosine (R01078, EC 2.8.1.6). Catalysed by biotin synthase: bioB (CPFRC_00310), bioB (CPFRC_04565).

[Further reactions]
Pimelate => Pimeloyl-CoA. ATP + Pimelate + CoA <=> AMP + Diphosphate + Pimeloyl-CoA (R03209, EC 6.2.1.14). Catalysed by 6-carboxyhexanoate--CoA ligase: CPFRC_05945.
8-Amino-7-(carboxyamino)nonanoate => Dethiobiotin. 8-Amino-7-(carboxyamino)nonanoate + ATP <=> Dethiobiotin + ADP + Orthophosphate (R12934, EC 6.3.3.3). Catalysed by dethiobiotin synthetase: CPFRC_04900, bioD.
Biotin => Biotinyl-5'-AMP. ATP + Biotin <=> Diphosphate + Biotinyl-5'-AMP (R01074, EC 6.3.4.15). Catalysed by BirA family transcriptional regulator, biotin operon repressor / biotin---[acetyl-CoA-carboxylase] ligase: CPFRC_02475.
Biotinyl-5'-AMP => Holo-[carboxylase]. Biotinyl-5'-AMP + Apo-[carboxylase] <=> AMP + Holo-[carboxylase] (R05145, EC 6.3.4.15). Catalysed by BirA family transcriptional regulator, biotin operon repressor / biotin---[acetyl-CoA-carboxylase] ligase: CPFRC_02475.

The pathway described above: Biotin metabolism - Corynebacterium pseudotuberculosis FRC41
KEGG pathway cpu00780
Class: Metabolism > Metabolism of cofactors and vitamins

[Modules complete in this genome]
Biotin biosynthesis, pimeloyl-ACP/CoA => biotin (M00123)
Biotin biosynthesis, BioW pathway, pimelate => pimeloyl-CoA => biotin (M00577)
